Pyruvate metabolism in an organism or community that the file does not name
Subsystem of SRR9274971.asm1 (Gibbons-Lab/2021_microbiome_course_data), a genome-scale metabolic model of an organism or community that the file does not name. It holds 21 reactions and 51 genes.
The model file names no subsystems; reactions are grouped by the subsystem or pathway that their identifiers have in BiGG, VMH, KEGG or MetaCyc, so a group may be only a fragment of its pathway.

reaction | equation | compartment | EC | gene rule | PMID
AADb | Acetate + ATP <-> Acetyl-adenylate + Diphosphate | cytosol | - | k141_109_4 | -
AADa | Acetyl-adenylate + CoA <-> Acetyl-CoA + AMP | cytosol | - | k141_109_4 | -
ACALD: Acetaldehyde dehydrogenase (acetylating) | Acetaldehyde + CoA + NAD+ <-> Acetyl-CoA + H+ + NADH | cytosol | 1.2.1.10 | k141_1068_321 or k141_1068_382 or k141_1090_1 or k141_114_21 or k141_786_2 or k141_927_6 | -
PTAr: Phosphotransacetylase | Acetyl-CoA + Phosphate <-> Acetyl phosphate + CoA | cytosol | 2.3.1.8 | k141_173_1 or k141_218_1 or k141_680_129 or k141_786_5 | -
ACKr: Acetate kinase | Acetate + ATP <-> Acetyl phosphate + ADP | cytosol | 2.7.2.1, 2.7.2.15 | k141_1022_11 or k141_1061_2 or k141_173_2 or k141_486_20 or k141_680_128 | -
SUCOAACTr: Succinyl-CoA:acetate CoA transferase | Acetate + Succinyl-CoA <-> Acetyl-CoA + Succinate | cytosol | 2.8.3.18 | k141_86_1 | -
ACLS_d: 2-alpha-Hydroxyethylthiamine diphosphate lipoamide | Hydroxy ethyl Thiamin diphosphate + Lipoamide <-> S-Acetyldihydrolipoamide + Thiamine diphosphate | cytosol | - | k141_330_7 | -
ACS: Acetyl-CoA synthetase | Acetate + ATP + CoA -> Acetyl-CoA + AMP + Diphosphate | cytosol | 6.2.1.1 | k141_109_4 | -
ALCD22_L: Alcohol dehydrogenase (L-lactaldehyde) | L-Lactaldehyde + NAD+ <-> H+ + Methylglyoxal + NADH | cytosol | 1.1.1.21, 1.1.1.6, 1.1.1.78 | k141_602_6 or k141_994_3 | -
ALR3: Aldose reductase (acetol) | Acetol cytosol + H+ + NADPH -> (S)-Propane-1,2-diol + NADP+ | cytosol | - | k141_114_22 or k141_486_26 | -
DMALRED: (S)-Malate:(acceptor) oxidoreductase | FAD + L-Malate -> FADH2 + Oxaloacetate | cytosol | 1.1.5.4 | k141_698_2 | -
OAADC: Oxaloacetate decarboxylase | H+ + Oxaloacetate -> CO2 + Pyruvate | cytosol | 1.1.1.38, 1.1.1.40, 4.1.1.3 | k141_1061_3 or k141_218_1 | -
LDH_D: D-lactate dehydrogenase | D-Lactate + NAD+ <-> H+ + NADH + Pyruvate | cytosol | 1.1.1.28 | k141_131_5 or k141_207_2 or k141_227_1 or k141_300_2 | -
PFL: Pyruvate formate lyase | CoA + Pyruvate -> Acetyl-CoA + Formate | cytosol | 2.3.1.54 | k141_1022_12 or k141_161_3 or k141_486_14 or (k141_1022_12 and k141_874_2) or (k141_1049_4 and k141_1049_5) or (k141_161_3 and k141_874_2) or (k141_178_11 and k141_178_12) or (k141_178_12 and k141_486_13) or (k141_486_13 and k141_486_14) or (k141_1022_12 and k141_161_3 and k141_874_2) | -
PFOR: Pyruvate flavodoxin oxidoreductase | CoA + Flavodoxin (oxidized) - obsolete + H+ + Pyruvate -> Acetyl-CoA + CO2 + Flavodoxin (reduced) - obsolete | cytosol | 1.2.7.-, 1.2.7.1 | (k141_331_8 and k141_584_2) or (k141_522_4 and k141_584_2) | -
LALDO: D-Lactaldehyde NAD+ oxidoreductase (glutathione-formylating) | Reduced glutathione + D-Lactaldehyde + NAD+ <-> H+ + (R)-S-Lactoylglutathione + NADH | cytosol | - | k141_994_3 | -
L_LACD: L LACD | 2 Ferricytochrome c C42H52FeN8O6S2 + L-Lactate -> 2 Ferrocytochrome c C42H53FeN8O6S2 + Pyruvate | cytosol | - | k141_962_5 | -
LacR: Lactate racemase | L-Lactate <-> D-Lactate | cytosol | 5.1.2.1 | k141_6_243 | -
NAabcO: Sodium transport out via ABC system | ATP [cytosol] + H2O [cytosol] + Sodium [cytosol] -> ADP [cytosol] + H+ [cytosol] + Sodium [extracellular space] + Phosphate [cytosol] | several | 3.6.3.15, 3.6.3.7 | k141_6_167 | -
ALCD2ir: Alcohol dehydrogenase  reverse rxn  acetaldehyde   ethanol | Acetaldehyde + H+ + NADH <-> Ethanol + NAD+ | cytosol | 1.1.1.1, 1.1.1.71 | k141_1068_323 or k141_1082_7 or k141_163_22 or k141_463_22 or k141_519_2 or k141_728_2 or k141_993_1 or k141_994_3 | -
ALCD2x: Alcohol dehydrogenase (ethanol) | Ethanol + NAD+ <-> Acetaldehyde + H+ + NADH | cytosol | 1.1.1.1, 1.1.1.71 | k141_1068_321 or k141_1068_382 or k141_1090_1 or k141_219_2 or k141_486_26 or k141_728_2 or k141_993_1 or k141_994_3 | -